MetaCyc:glycolysis IV in an organism or community that the file does not name
Subsystem of Model Exported from COBRA Toolbox (emilpaulitz/PCM), a genome-scale metabolic model of an organism or community that the file does not name. It holds 7 reactions and 32 genes.

- 2-Phosphoglycerate <=> H2O, water + Phosphoenolpyruvate in the chloroplast. 2-phospho-D-glycerate hydro-lyase (phosphoenolpyruvate-forming) (EC 4.2.1.11), encoded by LOC113298480 or LOC113303002 or lcl_NC_039364.1_prot_XP_026403029.1_3907 or lcl_NC_039365.1_prot_XP_026407762.1_3839.
- Adenosine 5-diphosphate + Phosphoenolpyruvate + H+, proton => Adenosine 5-triphosphate + Pyruvate in the chloroplast. Pyr kinase (EC 2.7.1.40), encoded by (At1g32440 and lcl_NC_039359.1_prot_XP_026446591.1_962) or (lcl_NC_039359.1_prot_XP_026446591.1_962 and At5g52920). KEGG R00200.
- Adenosine 5-triphosphate + H+, proton + D-Fructose 6-phosphate => Adenosine 5-diphosphate + Fructose 1,6-bisphosphate in the chloroplast. ATP:D-fructose-6-phosphate 1-phosphotransferase (EC 2.7.1.11), encoded by LOC113275949 or LOC113281634.
- Adenosine 5-triphosphate + 3-Phosphoglycerate <=> Adenosine 5-diphosphate + 3-Phospho-D-glyceroyl phosphate in the chloroplast. ATP:3-phospho-D-glycerate 1-phosphotransferase (EC 2.7.2.3), encoded by LOC113279948 or LOC113290047 or lcl_NC_039358.1_prot_XP_026384369.1_616 or lcl_NC_039358.1_prot_XP_026418041.1_6315 or lcl_NC_039358.1_prot_XP_026427371.1_8251 or lcl_NC_039363.1_prot_XP_026395336.1_5875.
- NAD+ + Orthophosphate + Glyceraldehyde 3-phosphate <=> NADH + H+, proton + 3-Phospho-D-glyceroyl phosphate in the chloroplast. D-glyceraldehyde-3-phosphate:NAD+ oxidoreductase (phosphorylating) (EC 1.2.1.12, 1.2.1.59), encoded by LOC113287315 or LOC113295260 or lcl_NC_039358.1_prot_XP_026399398.1_3305 or lcl_NC_039363.1_prot_XP_026391814.1_1353.
- Fructose 1,6-bisphosphate <=> 4 H+, proton + Dihydroxyacetone phosphate + Glyceraldehyde 3-phosphate in the chloroplast. D-fructose-1,6-bisphosphate D-glyceraldehyde-3-phosphate-lyase (glycerone-phosphate-forming) (EC 4.1.2.13), encoded by LOC113309123 or LOC113321482 or LOC113349801 or LOC113357679 or lcl_NC_039359.1_prot_XP_026449627.1_5826 or lcl_NC_039360.1_prot_XP_026456902.1_4520 or lcl_NC_039366.1_prot_XP_026413327.1_5552 or lcl_NC_039368.1_prot_XP_026425182.1_2218.
- Glyceraldehyde 3-phosphate <=> Dihydroxyacetone phosphate in the chloroplast. D-glyceraldehyde-3-phosphate aldose-ketose-isomerase (EC 5.3.1.1), encoded by LOC113288868 or LOC113290301 or lcl_NC_039358.1_prot_XP_026395704.1_2475 or lcl_NC_039363.1_prot_XP_026393786.1_3897 or lcl_NC_039363.1_prot_XP_026393787.1_3898.